AGORA2 Staphylococcus aureus subsp aureus CIG1096: Transport, extracellular (part 2 of 2)
Organism: Staphylococcus aureus subsp aureus CIG1096
181 reactions and 144 genes.

87. Glycyl-L-methionine transport via ABC system (GLYMETabc)
   ATP [cytosol] + Glycyl-L-methionine [extracellular space] + H2O [cytosol] → ADP [cytosol] + Glycyl-L-methionine [cytosol] + H+ [cytosol] + phosphate [cytosol]
   Genes: (SACIG1096_RS11650 or SACIG1096_RS11670) or (SACIG1096_RS11640 or SACIG1096_RS11680) or (SACIG1096_RS11645 or SACIG1096_RS11665) or SACIG1096_RS05870 or (SACIG1096_RS08150 or SACIG1096_RS11660 or SACIG1096_RS11655)

88. Glycyl-L-phenylalanine transport via ABC system (GLYPHEabc)
   ATP [cytosol] + Glycylphenylalanine [extracellular space] + H2O [cytosol] → ADP [cytosol] + Glycylphenylalanine [cytosol] + H+ [cytosol] + phosphate [cytosol]
   Genes: (SACIG1096_RS11650 or SACIG1096_RS11670) or (SACIG1096_RS11640 or SACIG1096_RS11680) or (SACIG1096_RS11665 or SACIG1096_RS11645) or SACIG1096_RS05870 or (SACIG1096_RS08150 or SACIG1096_RS11660 or SACIG1096_RS11655)

89. Glycyl-L-proline transport via ABC system (GLYPROabc)
   ATP [cytosol] + Glycylproline [extracellular space] + H2O [cytosol] → ADP [cytosol] + Glycylproline [cytosol] + H+ [cytosol] + phosphate [cytosol]
   Genes: (SACIG1096_RS11670 or SACIG1096_RS11650) or (SACIG1096_RS11680 or SACIG1096_RS11640) or (SACIG1096_RS11665 or SACIG1096_RS11645) or SACIG1096_RS05870 or (SACIG1096_RS11660 or SACIG1096_RS11655 or SACIG1096_RS08150)

90. Glycyl-L-tyrosine transport via ABC system (GLYTYRabc)
   ATP [cytosol] + Glycyl-L-tyrosine [extracellular space] + H2O [cytosol] → ADP [cytosol] + Glycyl-L-tyrosine [cytosol] + H+ [cytosol] + phosphate [cytosol]
   Genes: (SACIG1096_RS11650 or SACIG1096_RS11670) or (SACIG1096_RS11680 or SACIG1096_RS11640) or (SACIG1096_RS11645 or SACIG1096_RS11665) or SACIG1096_RS05870 or (SACIG1096_RS08150 or SACIG1096_RS11660 or SACIG1096_RS11655)

91. Glycine Reversible Transport via Proton Symport (GLYt2r)
   Glycine [extracellular space] + H+ [extracellular space] ⇌ Glycine [cytosol] + H+ [cytosol]
   Genes: 931443.3.2243_7.peg or 931443.3.270_7.peg

92. H2O Transport via Diffusion (H2Ot)
   H2O [extracellular space] ⇌ H2O [cytosol]

93. h2s transport (diffusion) (H2St)
   Hydrogen sulfide [extracellular space] ⇌ Hydrogen sulfide [cytosol]

94. Heme transport via ABC system (HEMEti), EC 3.6.3.41
   ATP [cytosol] + H2O [cytosol] + Protoheme [extracellular space] → ADP [cytosol] + H+ [cytosol] + Protoheme [cytosol] + phosphate [cytosol]
   Genes: SACIG1096_RS04460 and (SACIG1096_RS11870 or SACIG1096_RS04470 or SACIG1096_RS07585) and SACIG1096_RS04465

95. Mercury (Hg+2) ABC transporter (HG2abc)
   ATP [cytosol] + H2O [cytosol] + Hg2+ [cytosol] → ADP [cytosol] + H+ [cytosol] + Hg2+ [extracellular space] + phosphate [cytosol]
   Genes: SACIG1096_RS06285

96. Transport of L-Histidine by Y+ Transporter (HISCAT1)
   L-histidine [cytosol] ⇌ L-histidine [extracellular space]
   Genes: 931443.3.149_16.peg

97. L-isoleucine reversible transport via proton symport (ILEt2r)
   H+ [extracellular space] + L-isoleucine [extracellular space] ⇌ H+ [cytosol] + L-isoleucine [cytosol]
   Genes: SACIG1096_RS08485 or SACIG1096_RS13690 or SACIG1096_RS07915

98. Inosine Transport in via Proton Symport, Reversible (INSt2)
   H+ [extracellular space] + Inosine [extracellular space] ⇌ H+ [cytosol] + Inosine [cytosol]
   Genes: SACIG1096_RS09500

99. Lactose transport via PEP:Pyr PTS (LACpts), EC 2.8.3.1
   Lactose [extracellular space] + Phosphoenolpyruvate [cytosol] → Lactose 6-phosphate [cytosol] + Pyruvate [cytosol]
   Genes: SACIG1096_RS04535 or SACIG1096_RS04540 or SACIG1096_RS04535

100. L-leucine reversible transport via proton symport (LEUt2r)
   H+ [extracellular space] + L-leucine [extracellular space] ⇌ H+ [cytosol] + L-leucine [cytosol]
   Genes: SACIG1096_RS08485 or SACIG1096_RS13690 or SACIG1096_RS07915

101. L-lysine transport out via proton antiport (cytoplasm to extracellular) (LYSt3)
   H+ [extracellular space] + L-lysine [cytosol] → H+ [cytosol] + L-lysine [extracellular space]
   Genes: SACIG1096_RS10870

102. L-Lactate Reversible Transport via Proton Symport (L_LACt2r)
   H+ [extracellular space] + L-lactate [extracellular space] ⇌ H+ [cytosol] + L-lactate [cytosol]
   Genes: SACIG1096_RS05380 or SACIG1096_RS07560

103. na1[c]/malate symporter (MALNAt)
   L-malate [extracellular space] + Sodium [extracellular space] ⇌ L-malate [cytosol] + Sodium [cytosol]
   Genes: SACIG1096_RS06970

104. L-malate reversible transport via proton symport (MALt2r)
   H+ [extracellular space] + L-malate [extracellular space] ⇌ H+ [cytosol] + L-malate [cytosol]
   Genes: SACIG1096_RS06970

105. maltohexaose transport via ABC system (MALTHXabc)
   ATP [cytosol] + H2O [cytosol] + Maltohexaose [extracellular space] → ADP [cytosol] + H+ [cytosol] + Maltohexaose [cytosol] + phosphate [cytosol]
   Genes: SACIG1096_RS08045 or SACIG1096_RS08050 or SACIG1096_RS08035 or SACIG1096_RS08040

106. Maltotriose transport via ABC system (MALTTRabc), EC 3.6.3
   ATP [cytosol] + H2O [cytosol] + maltotriose [extracellular space] → ADP [cytosol] + H+ [cytosol] + maltotriose [cytosol] + phosphate [cytosol]
   Genes: SACIG1096_RS08035 and SACIG1096_RS08045 and SACIG1096_RS08040 and SACIG1096_RS08050

107. maltose transport via ABC system (MALTabc), EC 3.6.3.19
   ATP [cytosol] + H2O [cytosol] + Maltose [extracellular space] → ADP [cytosol] + H+ [cytosol] + Maltose [cytosol] + phosphate [cytosol]
   Genes: SACIG1096_RS08035 or SACIG1096_RS08035 or (SACIG1096_RS08045 and SACIG1096_RS08040 and SACIG1096_RS08050)

108. maltose transport via PEP:Pyr PTS (MALTpts)
   Maltose [extracellular space] + Phosphoenolpyruvate [cytosol] → Maltose 6-phosphate [cytosol] + Pyruvate [cytosol]
   Genes: SACIG1096_RS08175 and unknown gene and SACIG1096_RS12095 and SACIG1096_RS08175

109. Mannose-6-phosphate transport via phosphate antiport (MAN6Pt6_2)
   D-Mannose 6-phosphate [extracellular space] + 2 phosphate [cytosol] → D-Mannose 6-phosphate [cytosol] + 2 phosphate [extracellular space]
   Genes: SACIG1096_RS08075

110. mannose transport via ABC transporter (MANabc)
   ATP [cytosol] + H2O [cytosol] + D-Mannose [extracellular space] → ADP [cytosol] + H+ [cytosol] + D-Mannose [cytosol] + phosphate [cytosol]

111. D-mannose transport via PEP:Pyr PTS (MANpts)
   D-Mannose [extracellular space] + Phosphoenolpyruvate [cytosol] → D-Mannose 6-phosphate [cytosol] + Pyruvate [cytosol]
   Genes: SACIG1096_RS06710 and unknown gene and SACIG1096_RS12095 and SACIG1096_RS06710 and SACIG1096_RS06710

112. L-methionyl-L-alanine transport via ABC system (METALAabc)
   ATP [cytosol] + H2O [cytosol] + L-methionyl-L-alanine [extracellular space] → ADP [cytosol] + H+ [cytosol] + L-methionyl-L-alanine [cytosol] + phosphate [cytosol]
   Genes: (SACIG1096_RS11650 or SACIG1096_RS11670) or (SACIG1096_RS11640 or SACIG1096_RS11680) or (SACIG1096_RS11665 or SACIG1096_RS11645) or SACIG1096_RS05870 or (SACIG1096_RS08150 or SACIG1096_RS11655 or SACIG1096_RS11660)

113. D-methionine transport via ABC system (METDabc)
   ATP [cytosol] + H2O [cytosol] + D-Methionine [extracellular space] → ADP [cytosol] + H+ [cytosol] + D-Methionine [cytosol] + phosphate [cytosol]
   Genes: (SACIG1096_RS09125 or SACIG1096_RS10940) and (SACIG1096_RS10935 or SACIG1096_RS09120) and unknown gene

114. L-methionine S-oxide transport via ABC system (METSOX1abc)
   ATP [cytosol] + H2O [cytosol] + L-Methionine Sulfoxide [extracellular space] → ADP [cytosol] + H+ [cytosol] + L-Methionine Sulfoxide [cytosol] + phosphate [cytosol]
   Genes: (SACIG1096_RS10940 or SACIG1096_RS09125) and (SACIG1096_RS10935 or SACIG1096_RS09120) and unknown gene

115. L-methionine R-oxide transport via ABC system (METSOX2abc)
   ATP [cytosol] + H2O [cytosol] + L-methionine-R-sulfoxide [extracellular space] → ADP [cytosol] + H+ [cytosol] + L-methionine-R-sulfoxide [cytosol] + phosphate [cytosol]
   Genes: (SACIG1096_RS09125 or SACIG1096_RS10940) and unknown gene and (SACIG1096_RS09120 or SACIG1096_RS10935)

116. L-methionine transport via ABC system (METabc)
   ATP [cytosol] + H2O [cytosol] + L-methionine [extracellular space] → ADP [cytosol] + H+ [cytosol] + L-methionine [cytosol] + phosphate [cytosol]
   Genes: 931443.3.1317_23.peg or 931443.3.511_28.peg or 931443.3.513_26.peg or 931443.3.965_23.peg or 931443.3.967_25.peg

117. L-methionine reversible transport via proton symport (METt2r)
   H+ [extracellular space] + L-methionine [extracellular space] ⇌ H+ [cytosol] + L-methionine [cytosol]
   Genes: 931443.3.159.peg

118. Menaquinone Secretion/ Uptake (Menaquinone 8) (MK8t)
   Menaquinone 8 [cytosol] ⇌ Menaquinone 8 [extracellular space]

119. mannitol transport via PEP:Pyr PTS (MNLpts)
   D-Mannitol [extracellular space] + Phosphoenolpyruvate [cytosol] → D-Mannitol 1-phosphate [cytosol] + Pyruvate [cytosol]
   Genes: unknown genes and SACIG1096_RS12095 and unknown gene and SACIG1096_RS17725

120. manganese transport via ABC system (MNabc), EC 3.6.3.35
   ATP [cytosol] + H2O [cytosol] + Mn2+ [extracellular space] → ADP [cytosol] + H+ [cytosol] + Mn2+ [cytosol] + phosphate [cytosol]
   Genes: SACIG1096_RS10045 and SACIG1096_RS10040 and SACIG1096_RS10050 and unknown gene

121. manganese transport in via proton symport (MNt2)
   H+ [extracellular space] + Mn2+ [extracellular space] → H+ [cytosol] + Mn2+ [cytosol]
   Genes: SACIG1096_RS12205

122. Menaquinone 7 secretion (MQN7te)
   Menaquinone 7 [cytosol] → Menaquinone 7 [extracellular space]

123. Nicotinic acid transport by proton symport reversible (NACt2r)
   H+ [cytosol] + Nicotinate [cytosol] ⇌ H+ [extracellular space] + Nicotinate [extracellular space]

124. sodium transport out via proton antiport (NAt3)
   H+ [extracellular space] + Sodium [cytosol] → H+ [cytosol] + Sodium [extracellular space]
   Genes: (SACIG1096_RS11750 or SACIG1096_RS05735 or SACIG1096_RS10030) or ((SACIG1096_RS10030 or SACIG1096_RS05735 or SACIG1096_RS11750) and SACIG1096_RS05060)

125. Nicotinamide transport by proton symport reversible (NCAMt2r)
   H+ [cytosol] + Nicotinamide [cytosol] ⇌ H+ [extracellular space] + Nicotinamide [extracellular space]

126. Transport of Ammonium ion (NH4tb), EC 3.2.1.18
   Ammonium [extracellular space] ⇌ Ammonium [cytosol]

127. nickel transport via ABC system (NIabc), EC 3.6.3.24
   ATP [cytosol] + H2O [cytosol] + nickel [extracellular space] → ADP [cytosol] + H+ [cytosol] + nickel [cytosol] + phosphate [cytosol]
   Genes: SACIG1096_RS06985

128. nitrate transport in via proton symport (NO3t2)
   H+ [extracellular space] + Nitrate [extracellular space] → H+ [cytosol] + Nitrate [cytosol]
   Genes: SACIG1096_RS05485

129. nitrate transport in via nitrite antiport (NO3t7)
   Nitrite [cytosol] + Nitrate [extracellular space] → Nitrite [extracellular space] + Nitrate [cytosol]
   Genes: 931443.3.221_15.peg

130. O2 transport in via diffusion (O2t5i)
   O2 [extracellular space] → O2 [cytosol]

131. Lead (Pb+2) ABC transporter (PBt)
   ATP [cytosol] + H2O [cytosol] + Lead [cytosol] → ADP [cytosol] + H+ [cytosol] + Lead [extracellular space] + phosphate [cytosol]
   Genes: SACIG1096_RS06285

132. pimelate transport via diffusion, reversible (PIMEtr)
   Pimelate [extracellular space] ⇌ Pimelate [cytosol]

133. phosphate transport via ABC system (PIabc), EC 3.6.3.27
   ATP [cytosol] + H2O [cytosol] + phosphate [extracellular space] → ADP [cytosol] + H+ [cytosol] + 2 phosphate [cytosol]
   Genes: SACIG1096_RS13600 and SACIG1096_RS13590 and SACIG1096_RS13595 and SACIG1096_RS13585

134. PIt6b irreversible (PIt6bi)
   H+ [extracellular space] + phosphate [extracellular space] → H+ [cytosol] + phosphate [cytosol]
   Genes: SACIG1096_RS10200

135. PIt7ir
   3 Sodium [extracellular space] + phosphate [extracellular space] → 3 Sodium [cytosol] + phosphate [cytosol]
   Genes: SACIG1096_RS07535

136. Pantothenate sodium symporter (PNTOt4)
   Sodium [extracellular space] + (R)-Pantothenate [extracellular space] → Sodium [cytosol] + (R)-Pantothenate [cytosol]
   Genes: 931443.3.2446_1.peg

137. Diphosphate export via proton symport (PPIt2e)
   H+ [cytosol] + Diphosphate [cytosol] → H+ [extracellular space] + Diphosphate [extracellular space]
   Genes: SACIG1096_RS10200

138. Transport of Proline via Pat4 (PROPAT4te)
   L-proline [extracellular space] ⇌ L-proline [cytosol]
   Genes: SACIG1096_RS09760

139. L proline transport in via proton symport (PROt2)
   H+ [extracellular space] + L-proline [extracellular space] → H+ [cytosol] + L-proline [cytosol]
   Genes: SACIG1096_RS09760

140. Na+/Proline-L Symporter (PROt4)
   Sodium [extracellular space] + L-proline [extracellular space] → Sodium [cytosol] + L-proline [cytosol]
   Genes: SACIG1096_RS16565

141. Putrescine-ABC transport (PTRCabc), EC 3.6.3.31
   ATP [cytosol] + H2O [cytosol] + Putrescine [extracellular space] → ADP [cytosol] + H+ [cytosol] + phosphate [cytosol] + Putrescine [cytosol]
   Genes: unknown gene and SACIG1096_RS12185 and unknown genes and SACIG1096_RS12190 and SACIG1096_RS12180 and SACIG1096_RS12175

142. riboflavin transport in via proton symport reversible (RIBFLVt2r)
   H+ [extracellular space] + Riboflavin [extracellular space] ⇌ H+ [cytosol] + Riboflavin [cytosol]
   Genes: SACIG1096_RS14060

143. salicin transport via PEP:Pyr PTS (SALCpts)
   Phosphoenolpyruvate [cytosol] + Salicin [extracellular space] → Pyruvate [cytosol] + Salicin 6-phosphate [cytosol]
   Genes: unknown genes and SACIG1096_RS12095 and unknown gene

144. D sorbitol transport via PEPPyr PTS (SBTpts)
   Phosphoenolpyruvate [cytosol] + D-glucitol [extracellular space] → Pyruvate [cytosol] + D-Sorbitol 6-phosphate [cytosol]
   Genes: unknown genes and SACIG1096_RS12095

145. L-serine reversible transport via proton symport (SERt2r)
   H+ [extracellular space] + L-serine [extracellular space] ⇌ H+ [cytosol] + L-serine [cytosol]
   Genes: SACIG1096_RS15405 or SACIG1096_RS05730

146. Siroheme transport via ABC system (SHEMEabc)
   ATP [cytosol] + H2O [cytosol] + Siroheme [extracellular space] → ADP [cytosol] + H+ [cytosol] + phosphate [cytosol] + Siroheme [cytosol]

147. sulfate transport in via proton symport (SO4t2)
   H+ [extracellular space] + sulfate [extracellular space] ⇌ H+ [cytosol] + sulfate [cytosol]

148. spermidine transport via ABC system (SPMDabc), EC 3.6.3.31
   ATP [cytosol] + H2O [cytosol] + Spermidine [extracellular space] → ADP [cytosol] + H+ [cytosol] + phosphate [cytosol] + Spermidine [cytosol]
   Genes: SACIG1096_RS12175 and SACIG1096_RS12180 and unknown gene and SACIG1096_RS12190 and unknown gene and SACIG1096_RS12185 and unknown gene

149. succinate transport via proton symport (SUCCt2r)
   H+ [extracellular space] + Succinate [extracellular space] ⇌ H+ [cytosol] + Succinate [cytosol]

150. sucrose transport via PEP:Pyr PTS (SUCpts), EC 2.7.1.69
   Phosphoenolpyruvate [cytosol] + Sucrose [extracellular space] → Pyruvate [cytosol] + Sucrose 6-phosphate [cytosol]
   Genes: SACIG1096_RS12095 and unknown gene and SACIG1096_RS05440 and SACIG1096_RS05440

151. Thymidine Transport in via Proton Symport Reversible (THMDt2r)
   H+ [extracellular space] + Thymidine [extracellular space] ⇌ H+ [cytosol] + Thymidine [cytosol]
   Genes: SACIG1096_RS09500

152. Thymidine Transport in via Sodium Symport (THMDt4)
   Sodium [extracellular space] + Thymidine [extracellular space] → Sodium [cytosol] + Thymidine [cytosol]
   Genes: SACIG1096_RS08520

153. thiamine transport via ABC system (THMabc)
   ATP [cytosol] + H2O [cytosol] + Thiamin [extracellular space] → ADP [cytosol] + H+ [cytosol] + phosphate [cytosol] + Thiamin [cytosol]

154. Thiamine Transprot (Passive - Red Blood Cell) (THMtrbc)
   Thiamin [extracellular space] ⇌ Thiamin [cytosol]

155. Trimethylamine N-oxide transport via proton symport, reversible (TMAOt2r)
   H+ [extracellular space] + Trimethylamine N-oxide [extracellular space] ⇌ H+ [cytosol] + Trimethylamine N-oxide [cytosol]

156. Trimethylamine transport via proton symport, reversible (TMAt2r)
   H+ [extracellular space] + trimethylamine [extracellular space] ⇌ H+ [cytosol] + trimethylamine [cytosol]

157. trehalose transport via PEP:Pyr PTS (TREpts), EC 2.7.1.69
   Phosphoenolpyruvate [cytosol] + Trehalose [extracellular space] → Pyruvate [cytosol] + alpha,alpha-Trehalose 6-phosphate [cytosol]
   Genes: SACIG1096_RS09180 and SACIG1096_RS12095 and unknown gene and SACIG1096_RS09180

158. uracil transport in via proton symport (URAt2)
   H+ [extracellular space] + uracil [extracellular space] → H+ [cytosol] + uracil [cytosol]
   Genes: SACIG1096_RS12670

159. Urea Transport via Facilitate Diffusion (UREAt)
   Urea [extracellular space] ⇌ Urea [cytosol]
   Genes: SACIG1096_RS04995

160. Uridine Transport in via Proton Symport Reversible (URIt2r)
   H+ [extracellular space] + Uridine [extracellular space] ⇌ H+ [cytosol] + Uridine [cytosol]
   Genes: SACIG1096_RS09500

161. Uridine Transport in via Sodium Symport (URIt4)
   Sodium [extracellular space] + Uridine [extracellular space] → Sodium [cytosol] + Uridine [cytosol]
   Genes: SACIG1096_RS08520

162. L-valine reversible transport via proton symport (VALt2r)
   H+ [extracellular space] + L-valine [extracellular space] ⇌ H+ [cytosol] + L-valine [cytosol]
   Genes: SACIG1096_RS07915 or SACIG1096_RS13690 or SACIG1096_RS08485

163. xanthine transport in via proton symport (XANt2)
   H+ [extracellular space] + Xanthine [extracellular space] → H+ [cytosol] + Xanthine [cytosol]
   Genes: 931443.3.918.peg

164. zinc transport via ABC system (ZNabc), EC 3.6.3.5
   ATP [cytosol] + H2O [cytosol] + Zinc [extracellular space] → ADP [cytosol] + H+ [cytosol] + phosphate [cytosol] + Zinc [cytosol]
   Genes: unknown gene and SACIG1096_RS14710 and SACIG1096_RS14715

165. Major Facilitator (Mfs) Tcdb:2.A.18.6.3 (r1144)
   L-glutamate [extracellular space] + Sodium [extracellular space] → L-glutamate [cytosol] + Sodium [cytosol]
   Genes: SACIG1096_RS05270

166. Free Diffusion (r1421)
   formaldehyde [extracellular space] ⇌ formaldehyde [cytosol]

167. Major Facilitator(MFS) TCDB:2.A.1.14.6 (r2137)
   Chloride [extracellular space] ⇌ Chloride [cytosol]

168. Adenosylcobalamin transport via ABC system (ADOCBLabc)
   Adenosylcobalamin [extracellular space] + ATP [cytosol] + H2O [cytosol] → Adenosylcobalamin [cytosol] + ADP [cytosol] + H+ [cytosol] + phosphate [cytosol]
   Genes: 931443.3.1115_55.peg or 931443.3.12_55.peg

169. Release of B12 by SIMPle Diffusion (CBLTDe)
   Adenosylcobalamin [cytosol] → Adenosylcobalamin [extracellular space]

170. Cob(1)alamin transport via ABC system (CBL1abc), EC 3.6.3.33
   ATP [cytosol] + Cob(I)alamin [extracellular space] + H2O [cytosol] → ADP [cytosol] + Cob(I)alamin [cytosol] + H+ [cytosol] + phosphate [cytosol]

171. Cobalamin secretion (CBl1te)
   Cob(I)alamin [cytosol] → Cob(I)alamin [extracellular space]

172. Copper transport via ABC system (Cuabc), EC 3.6.3.4
   ATP [cytosol] + Cu2+ [extracellular space] + H2O [cytosol] → ADP [cytosol] + Cu2+ [cytosol] + H+ [cytosol] + phosphate [cytosol]
   Genes: SACIG1096_RS06285

173. Copper export via ATPase (Cut1), EC 3.6.3, 3.6.3.4
   ATP [cytosol] + Cu2+ [cytosol] + H2O [cytosol] → ADP [cytosol] + Cu2+ [extracellular space] + H+ [cytosol] + phosphate [cytosol]
   Genes: SACIG1096_RS06285

174. H+/K+ Gastric/Non-Gastric P-ATPase And ABC ATPase (HKt), EC 3.6.3.10, 3.6.3.12
   ATP [cytosol] + H2O [cytosol] + potassium [extracellular space] → ADP [cytosol] + H+ [extracellular space] + potassium [cytosol] + phosphate [cytosol]
   Genes: (SACIG1096_RS17340 or SACIG1096_RS07390) or (SACIG1096_RS07385 or SACIG1096_RS17345) or (SACIG1096_RS17335 or SACIG1096_RS07395)

175. potassium transport via uniport reversible (facilitated diffusion) (Kt1r)
   potassium [extracellular space] ⇌ potassium [cytosol]

176. potassium proton antiporter irreversible (Kt3)
   H+ [extracellular space] + potassium [cytosol] → H+ [cytosol] + potassium [extracellular space]
   Genes: SACIG1096_RS12115

177. ammonium transport out via K+ antiport (NH4t4)
   potassium [cytosol] + Ammonium [extracellular space] → potassium [extracellular space] + Ammonium [cytosol]
   Genes: SACIG1096_RS17145

178. magnesium transport via ABC system (MG2abc), EC 3.6.3.2
   ATP [cytosol] + H2O [cytosol] + magnesium [extracellular space] → ADP [cytosol] + H+ [cytosol] + magnesium [cytosol] + phosphate [cytosol]

179. magnesium transport in/out via permease (no H+) (MGt5)
   magnesium [cytosol] ⇌ magnesium [extracellular space]
   Genes: SACIG1096_RS05435 or SACIG1096_RS05280

180. D-ribose transport out via ABC system (RIBABCte)
   ATP [cytosol] + H2O [cytosol] + D-ribose [cytosol] → ADP [cytosol] + H+ [cytosol] + phosphate [cytosol] + D-ribose [extracellular space]
   Genes: unknown genes and SACIG1096_RS08305 and unknown gene

181. D-ribose transport via ABC system (RIBabc), EC 3.6.3.17
   ATP [cytosol] + H2O [cytosol] + D-ribose [extracellular space] → ADP [cytosol] + H+ [cytosol] + phosphate [cytosol] + D-ribose [cytosol]
   Genes: unknown genes and SACIG1096_RS08305) or SACIG1096_RS08310